Sulfur reduction and fixation in Clostridium acetobutylicum ATCC 824
Subsystem of ClAceto2 (MartinsMednis/ModeRator), a genome-scale metabolic model of Clostridium acetobutylicum ATCC 824. It holds 4 reactions and 3 genes.

1. ATP:sulfate adenylyltransferase (R00529), EC 2.7.7.4
   ATP + Sulfate + 0.63 H+ <-> Diphosphate + Adenylyl sulfate  (cytoplasm)
   Genes: CAC0109|CAC0110

2. ATP:adenylylsulfate 3'-phosphotransferase (R00509), EC 2.7.1.25
   ATP + Adenylyl sulfate <-> ADP + 3'-Phosphoadenylyl sulfate + 0.91 H+  (cytoplasm)
   Genes: CAC0103|CAC0110

3. adenosine 3',5'-bisphosphate,sulfite:oxidized-thioredoxin (R02021), EC 1.8.4.8
   3'-Phosphoadenylyl sulfate + Thioredoxin -> Adenosine 3',5'-bisphosphate + H+ + Sulfite + Thioredoxin disulfide  (cytoplasm)
   Genes: Unassigned

4. hydrogen-sulfide:NADP+ oxidoreductase (R00858), EC 1.8.1.2
   3 NADPH + 3.33 H+ + Sulfite -> 3 H2O + 3 NADP+ + Hydrogen sulfide  (cytoplasm)
   Genes: Unassigned